The Consensus Genome-Scale Metabolic Model of Yeast (hongzhonglu/digital_cell_course): Alternate carbon metabolism
Organism: Saccharomyces cerevisiae S288C
8 reactions and 6 genes.

reaction | equation | compartment | EC | gene rule | PMID
2-Deoxy-D-glucose 6-phosphate phosphohydrolase | H2O + 2-deoxy-D-glucose 6-phosphate <=> phosphate + 2-deoxy-D-glucose | cytoplasm | 3.1.3.68 | DOG2 or DOG1 | -
urea hydro-lyase (cyanamide-forming) | urea <=> H2O + Cyanamide | cytoplasm | 4.2.1.69 | DDI3 or DDI2 | -
4-nitrophenyl phosphate phosphohydrolase | H2O + 4-nitrophenyl phosphate <=> H+ + phosphate + 4-nitrophenol | cytoplasm | 3.1.3.41 | PHO13 | -
beta-glucosidase (methyl-alpha-D-glucoside) | H2O + methyl alpha-D-glucopyranoside <=> D-glucose + methanol | cytoplasm | 3.2.1.21 | - | -
arabinose reductase (D-arabinose) | D-arabinose + H+ + NADPH => NADP(+) + D-arabinitol | cytoplasm | - | - | -
D-arabinose 1-dehydrogenase (NADP) | D-arabinose + NADP(+) => D-arabinono-1,4-lactone + H+ + NADPH | cytoplasm | 1.1.1.117 | ARA1 | -
Carboxylic ester hydrolases | acetate + H+ + Hydroquinone => H2O + 4-hydroxyphenyl acetate | cytoplasm | 3.1.1.-, 3.1.1.2 | - | -
3-oxopropanoate carboxy-lyase | H+ + 3-oxopropanoate => acetaldehyde + CO2 | cytoplasm | 4.1.1.-, 4.2.1.155 | - | -

Genes: ARA1, DOG2, DOG1, DDI3, DDI2, PHO13